De Novo Triacylglycerol Biosynthesis TG(21:0/i-15:0/18:0) (SMP0141821)

Organism: Mus musculus
Category: Metabolite Pathway / Metabolic

Description:
A triglyceride (TG, triacylglycerol, TAG, or triacylglyceride) is an ester derived from glycerol and three fatty acids. Triglycerides are the main constituents of body fat in humans and other animals, as well as vegetable fat. They are also present in the blood to enable the bidirectional transference of adipose fat and blood glucose from the liver, and are a major component of human skin oils. (Wikipedia) De novo biosynthesis of triglycerides is also known as the phosphatidic acid pathway, and it is mainly associated with the liver and adipose tissue. All membrane-localized enzymes are coloured dark green in the image. First, dihydroxyacetone phosphate (or glycerone phosphate) from glycolysis is used by the cytosolic enzyme glycerol-3-phosphate dehydrogenase [NAD(+)] to synthesize sn-glycerol 3-phosphate. Second, the mitochondrial outer membrane enzyme glycerol-3-phosphate acyltransferase esterifies an acyl-group to the sn-1 position of sn-glycerol 3-phosphate to form 1-acyl-sn-glycerol 3-phosphate (lysophosphatidic acid or LPA). The next three steps are localized to the endoplasmic reticulum membrane. The enzyme 1-acyl-sn-glycerol-3-phosphate acyltransferase converts LPA into phosphatidic acid (1,2-diacyl-sn-glycerol 3-phosphate) by esterifying an acyl-group to the sn-2 position of the glycerol backbone. Next, magnesium-dependent phosphatidate phosphatase catalyzes the conversion of phosphatidic acid into diacylglycerol. Last, the enzyme diacylglycerol O-acyltransferase synthesizes triacylglycerol from diacylglycerol and a fatty acyl-CoA.

Reactions among these elements:
1. Dihydroxyacetone phosphate + NADH => Glycerol 3-phosphate + NAD; catalyst: Glycerol-3-phosphate dehydrogenase [NAD(+)], cytoplasmic (Gpd1)
2. Heneicosanoyl-CoA + Glycerol 3-phosphate => Coenzyme A + LysoPA(21:0/0:0); catalyst: Glycerol-3-phosphate acyltransferase (Gpam)
3. LysoPA(21:0/0:0) + Isopentadecanoyl-CoA => Coenzyme A + PA(21:0/i-15:0); catalyst: 1-Acyl-sn-glycerol-3-phosphate acyltransferase (Agpat2)
4. PA(21:0/i-15:0) + Water => DG(21:0/i-15:0/0:0) + Phosphate; catalyst: Phosphatidate phosphatase (Lpin1)
5. DG(21:0/i-15:0/0:0) + Stearoyl-CoA => TG(21:0/i-15:0/18:0) + Coenzyme A; catalyst: Diacylglycerol O-acyltransferase

Proteins:
Glycerol-3-phosphate dehydrogenase [NAD(+)], cytoplasmic (Gpd1, P13707); Glycerol-3-phosphate dehydrogenase [NAD(+)], cytoplasmic (Gpd1, Q5DTS5); Glycerol-3-phosphate acyltransferase; 1-acyl-sn-glycerol-3-phosphate acyltransferase

Genes in the diagram:
Gpam, Agpat1, Lpin1, Dgat1

Metabolites:
Coenzyme A; DG(21:0/i-15:0/0:0); Dihydroxyacetone phosphate; Glycerol 3-phosphate; Heneicosanoyl-CoA; Hydrogen Ion; Isopentadecanoyl-CoA; LysoPA(21:0/0:0); NAD; NADH; PA(21:0/i-15:0); Phosphate; Stearoyl-CoA; TG(21:0/i-15:0/18:0); Water

References:
PMID 3027100, PMID 3755721, PMID 3015943, PMID 1721057, PMID 16682971, PMID 16141072, PMID 9299423, PMID 14656967, PMID 15367102, PMID 11792863, PMID 11138012, PMID 9789033